One subsystem of Path2Models BMID000000142243, a genome-scale metabolic model of Desulfitobacterium dichloroeliminans (strain LMG P-21439 / DCA1): 7 reactions and 7 genes.
The model assigns no subsystems; reactions are grouped by the KEGG pathway of their KEGG reaction, so a group may be only a fragment of its pathway. Arrows are two-way because the pipeline did not curate directions.

1. D-fructose-1,6-bisphosphate D-glyceraldehyde-3-phosphate-lyase (glycerone-phosphate-forming), EC 4.1.2.13
   D-fructofuranose 1,6-bisphosphate(4-) <-> D-glyceraldehyde 3-phosphate + glycerone phosphate  (intracellular)
   Genes: Desdi_3051 or Desdi_3462
   KEGG R01068, R01070

2. D-glyceraldehyde-3-phosphate aldose-ketose-isomerase, EC 5.3.1.1
   glycerone phosphate <-> D-glyceraldehyde 3-phosphate  (intracellular)
   Genes: Desdi_3369
   KEGG R01015

3. D-Fructose 1-phosphate D-glyceraldehyde-3-phosphate-lyase, EC 4.1.2.13
   D-glyceraldehyde + glycerone phosphate <-> D-fructofuranose 1-phosphate(2-)  (intracellular)
   Genes: Desdi_3051 or Desdi_3462
   KEGG R02568

4. L-Fuculose-1-phosphate lactaldehyde-lyase, EC 4.1.2.17
   (S)-lactaldehyde + glycerone phosphate <-> L-fuculose 1-phosphate(2-)  (intracellular)
   Genes: Desdi_2653
   KEGG R02262

5. ATP:D-fructose-6-phosphate 1-phosphotransferase, EC 2.7.1.11
   H(+) + D-fructofuranose 1,6-bisphosphate(4-) + ADP <-> ATP + beta-D-fructofuranose 6-phosphate(2-)  (intracellular)
   Genes: Desdi_1637 or Desdi_2071 or Desdi_3460
   KEGG R00756, R04779

6. D-Fructose-1,6-bisphosphate 1-phosphohydrolase, EC 3.1.3.11
   H2O + D-fructofuranose 1,6-bisphosphate(4-) <-> beta-D-fructofuranose 6-phosphate(2-) + phosphate  (intracellular)
   Genes: Desdi_3460 or Desdi_1637 or Desdi_2071
   KEGG R00762, R04780

7. diphosphate:D-fructose-6-phosphate 1-phosphotransferase, EC 2.7.1.90
   H(+) + D-fructofuranose 1,6-bisphosphate(4-) + phosphate <-> diphosphate(3-) + beta-D-fructofuranose 6-phosphate(2-)  (intracellular)
   Genes: Desdi_1637 or Desdi_2071 or Desdi_3460
   KEGG R00764, R02073

Subsystem: Fructose and mannose metabolism